Sco (Streptomyces_coelicolor-GEM): Exchange
Organism: Streptomyces coelicolor A3(2)
216 reactions.

- 0.00266 CoA + 0.00274 NADPH + 0.002744 NADP+ + 71.6244 H2O + 0.003062 NADH + 0.003066 NAD+ + 0.60978 L-Alanine + 0.012379 Ammonium + 0.25085 L-Glutamate + 0.18343 L-Asparagine + 0.18599 L-Aspartate + 75.8105 ATP + 0.1418 L-Glutamine + 0.00258 Menaquinol 9 + 0.087643 Trehalose + 0.166453 UDPgalactose + 0.10035 GTP + 0.005085 S-Adenosyl-L-methionine + 0.022527 Putrescine + 0.55317 Glycine + 0.37332 L-Proline + 0.019494 1,5-Diaminopentane + 0.10195 L-Arginine + 0.002592 FAD + 0.004431 5-Methyltetrahydrofolate + 0.004581 5,6,7,8-Tetrahydrofolate + 0.21339 L-Serine + 0.26691 L-Threonine + 0.03275 L-Tryptophan + 0.17554 UTP + 0.083227 UDP-N-acetyl-D-glucosamine + 0.002198 Undecaprenyl diphosphate + 0.001286 Adenosylcobalamin + 0.008287 Pyridoxal 5'-phosphate + 0.008349 Biotin + 0.000674 Cu2+ + 0.001282 bis-molybdopterin guanine dinucleotide + 0.011698 [2Fe-2S] iron-sulfur cluster + 0.12059 L-Methionine + 0.08069 L-Cysteine + 2.4e-05 Co2+ + 0.006388 Fe2+ + 0.003306 Protoheme + 0.007428 Fe3+ + 0.005849 [4Fe-4S] iron-sulfur cluster + 0.005397 Riboflavin + 0.002427 Heme O + 0.002387 Heme A + 0.13226 CTP + 0.010787 lipoate (protein bound) + 7e-06 Molybdate + 0.00235 molybdopterin guanine dinucleotide + 0.00446 5,10-Methylenetetrahydrofolate + 0.004185 mycothiol (reduced) + 0.002236 Siroheme + 0.00481 Thiamine diphosphate + 0.06539 L-Tyrosine + 0.004126 Sulfate + 0.07991 L-Histidine + 0.24831 L-Isoleucine + 0.13981 L-Leucine + 0.0708 L-Lysine + 0.13521 L-Phenylalanine + 0.22152 L-Valine + 0.016297 dATP + 0.042326 dCTP + 0.016297 dGTP + 0.042326 dTTP + 0.000213 cardiolipin (isotetratetradecanoyl, iso-C14:0) + 0.00061 cardiolipin (isotetrapentadecanoyl, iso-C15:0) + 0.001055 cardiolipin (ante-isotetrapentadecanoyl, ante-iso-C15:0) + 0.001238 cardiolipin (isotetrahexadecanoyl, iso-C16:0) + 0.000451 cardiolipin (isotetraheptadecanoyl, iso-C17:0) + 0.00097 cardiolipin (ante-isotetraheptadecanoyl, ante-iso-C17:0) + 9.8e-05 cardiolipin (tetratetradecanoyl, n-C14:0) + 6.1e-05 cardiolipin (tetrapentadecanoyl, n-C15:0) + 0.000287 cardiolipin (tetrahexadec-9-enoyl, n-C16:1) + 0.001116 cardiolipin (tetrahexadecanoyl, n-C16:0) + 0.000764 phosphatidylethanolamine (diisotetradecanoyl, iso-C14:0) + 0.002184 phosphatidylethanolamine (diisopentadecanoyl, iso-C15:0) + 0.003778 phosphatidylethanolamine (diante-isopentadecanoyl, ante-iso-C15:0) + 0.004433 phosphatidylethanolamine (diisohexadecanoyl, iso-C16:0) + 0.001616 phosphatidylethanolamine (diisoheptadecanoyl, iso-C17:0) + 0.003472 phosphatidylethanolamine (diante-isoheptadecanoyl, ante-iso-C17:0) + 0.000349 phosphatidylethanolamine (ditetradecanoyl, n-C14:0) + 0.000218 phosphatidylethanolamine (dipentadecanoyl, n-C15:0) + 0.001026 phosphatidylethanolamine (dihexadec-9enoyl, n-C16:1) + 0.003997 phosphatidylethanolamine (dihexadecanoyl, n-C16:0) + 5.9e-05 phosphatidylinositol (diisotetradecanoyl, iso-C14:0) + 0.000169 phosphatidylinositol (diisopentadecanoyl, iso-C15:0) + 0.000293 phosphatidylinositol (diante-isopentadecanoyl, ante-iso-C15:0) + 0.000344 phosphatidylinositol (diisohexadecanoyl, iso-C16:0) + 0.000125 phosphatidylinositol (diisoheptadecanoyl, iso-C17:0) + 0.000269 phosphatidylinositol (diante-isoheptadecanoyl, ante-iso-C17:0) + 2.7e-05 phosphatidylinositol (ditetradecanoyl, n-C14:0) + 1.7e-05 phosphatidylinositol (dipentadecanoyl, n-C15:0) + 8e-05 phosphatidylinositol (dihexadec-9enoyl, n-C16:1) + 0.00031 phosphatidylinositol (dihexadecanoyl, n-C16:0) + 0.000149 1,2-diisotetradecanoyl-sn-glycerol 3-phosphate + 0.000425 1,2-diisopentadecanoyl-sn-glycerol 3-phosphate + 0.000735 1,2-diante-isopentadecanoyl-sn-glycerol 3-phosphate + 0.000863 1,2-diisohexadecanoyl-sn-glycerol 3-phosphate + 0.000314 1,2-diisoheptadecanoyl-sn-glycerol 3-phosphate + 0.000676 1,2-diante-isoheptadecanoyl-sn-glycerol 3-phosphate + 6.8e-05 1,2-ditetradecanoyl-sn-glycerol 3-phosphate + 4.2e-05 1,2-dipentadecanoyl-sn-glycerol 3-phosphate + 0.0002 1,2-dihexadec-9-enoyl-sn-glycerol 3-phosphate + 0.000778 1,2-dihexadecanoyl-sn-glycerol 3-phosphate + 0.000796 Triacylglycerol (triisotetradecanoyl, iso-C14:0) + 0.002273 Triacylglycerol (triisopentadecanoyl, iso-C15:0) + 0.003933 Triacylglycerol (triante-isopentadecanoyl, ante-iso-C15:0) + 0.004614 Triacylglycerol (triisohexadecanoyl, iso-C16:0) + 0.001682 Triacylglycerol (triisoheptadecanoyl, iso-C17:0) + 0.003614 Triacylglycerol (triante-isoheptadecanoyl, ante-iso-C17:0) + 0.000364 Triacylglycerol (tritetradecanoyl, n-C14:0) + 0.000227 Triacylglycerol (tripentadecanoyl, n-C15:0) + 0.001068 Triacylglycerol (trihexadec-9-enoyl, n-C16:1) + 0.00416 Triacylglycerol (trihexadecanoyl, n-C16:0) + 0.030136 two disacharide linked murein units, tetrapeptide corsslinked tetrapeptide (A2pm->D-ala) (middle of chain) + 0.02984 two linked disacharide tetrapeptide murein units (uncrosslinked, middle of chain) + 0.003536 glycerol teichoic acid (n=25), unlinked, unsubstituted + 0.003536 glycerol teichoic acid (n=25), unlinked, D-ala substituted + 0.003536 glycerol teichoic acid (n=25), unlinked, glucose substituted + 0.154187 Glycogen + 0.004309 10-Formyltetrahydrofolate + 0.013699 Spermidine + 0.009842 Spermine + 0.004952 Calcium + 0.004952 Chloride + 0.000658 Mn2+ + 0.008253 magnesium + 0.000307 nickel + 0.18569 potassium + 0.000324 Zinc → 76.5855 H+ + 0.635847 Diphosphate + 75.7 ADP + 75.7 Phosphate + 0.24968 UDP in the cytoplasm. S. coelicolor biomass objective function - with 75.7 GAM estimate, no gene assigned.
Boundary reactions, cytoplasm, leaves the system: 2-(Hydroxymethyl)phenol; p-Cresol; 5'-deoxyribose; Aminoacetaldehyde; E-3-carboxy-2-pentenedioate 6-methyl ester; Actinorhodin; S-Adenosyl-4-methylthio-2-oxobutanoate; Dialuric acid; L-ectoine; germicidin A; germicidin B; germicidin C; germicidin D; mycothiol (reduced); undecylprodigiosin.
Boundary reactions, extracellular, leaves the system: 1,4-alpha-D-glucan; 1,5-Diaminopentane; 1-alpha-D-Galactosyl-myo-inositol; 2',3'-Cyclic AMP; 2',3'-Cyclic CMP; 2',3'-Cyclic GMP; 2',3'-Cyclic UMP; meso-2,6-Diaminoheptanedioate; 2-Dehydro-3-deoxy-D-gluconate; 3'-AMP; 3'-cmp; 3'-GMP; 3'-UMP; 4-Aminobutanoate; 5-Dehydro-D-gluconate; 5-Methylthio-D-ribose; D-Arabinitol; Acetate; Acetaldehyde; N-Acetyl-D-glucosamine; O-Acetyl-L-serine; Adenine; Adenosine; Agmatine; 2-Oxoglutarate; D-Alanyl-D-alanine; beta-Alanine; D-Alanine; L-Alanine; Allantoin; AMP; L-Arabinose; L-Arginine; L-Asparagine; arsenite; L-Aspartate; (R)-3-Hydroxybutanoate; Biotin; Cobinamide; Cob(I)alamin; Cadmium; calcium-dependent antibiotics 2b; Cellobiose; Choline; N,N'-diacetylchitobiose; Citrate; CMP; Coelichelin (unloaded); Cytosine; Cu+; L-Cysteine; Cytidine; Deoxyadenosine; dAMP; dCMP; Deoxycytidine; Ferrioxamine B (unloaded); Ferrioxamine E (unloaded); dGMP; Deoxyguanosine; Dihydroxyacetone; dIMP; Deoxyinosine; Deoxyribose; dTMP; dUMP; Deoxyuridine; Epimelibiose; Ethanolamine; Ethanol; Formaldehyde; Ferricoelichelin; Ferrioxamine B; Ferrioxamine E; Formate; D-Fructose; Fumarate; sn-Glycero-3-phosphocholine; sn-Glycero-3-phosphoethanolamine; Glycerophosphoglycerol; sn-Glycero-3-phospho-1-inositol; Glycerophosphoserine; gamma-actinorhodin; D-Galactose; D-Galactonate; Galactosylglycerol; D-Gluconate; D-Glucarate; L-Glutamine; L-Glutamate; Glycine; D-Glyceraldehyde; Glycine betaine; Glycerol; Glycerol 3-phosphate; Glycolate; (R)-Glycerate; GMP; Guanosine; Guanine; Hydrogen peroxide; Hydrogen sulfide; L-Histidine; L-Homoserine; L-Idonate; L-Isoleucine; IMP; Indole; myo-Inositol; Inosine; D-Lactate; L-Lactate; L-alanine-D-glutamate; Lactose; L-Leucine; Lipoate; L-Lysine; L-Lyxose; L-Malate; Maltose; Maltoheptaose; Maltohexaose; Maltopentaose; Maltotriose; Maltotetraose; D-Mannose; Melibiose; Melibiitol; Methanol; L-Methionine; D-Mannitol; Nitrous oxide; Nicotinate; NMN; Nitric oxide; Nitrite; Nitrate; Ornithine; Orotate; Phenylacetaldehyde; L-Phenylalanine; (R)-Pantothenate; Propionate (n-C3:0); L-Proline; Putrescine; Pyridoxamine; Pyridoxal; Pyridoxine; Pyruvate; Raffinose.
Boundary reactions, extracellular, leaves the system: D-Ribose; L-Rhamnose; Salicin; D-Sorbitol; L-Serine; Shikimate; Spermidine; Succinate; D-tartrate; Taurine; Thiamin; L-Threonine; Thymine; Thymidine; Trehalose; L-Tryptophan; L-Tyrosine; UMP; Uracil; Urea; Uridine; L-Valine; Vanillate; Xanthine; Xanthosine 5'-phosphate; Xanthosine; D-Xylose; Xylitol.
Boundary reactions, extracellular, both ways: Calcium; Chloride; CO2; Co2+; Cu2+; Fe2+; Fe3+; D-Glucose; H+; H2O; potassium; magnesium; Mn2+; Molybdate; Sodium; Ammonium; nickel; O2; Phosphate; Sulfate; tungstate; Zinc.